SRR9275336.asm1 (Gibbons-Lab/2021_microbiome_course_data): Cholesterol degradation
Organism: an organism or community that the file does not name
29 reactions and 2 genes.
The model file names no subsystems; reactions are grouped by the subsystem or pathway that their identifiers have in BiGG, VMH, KEGG or MetaCyc, so a group may be only a fragment of its pathway.

1. MNXR19104 (CHOL1)
   Chsterol c + Nicotinamide adenine dinucleotide → Cholest-4-en-3-one + H+ + Nicotinamide adenine dinucleotide - reduced  (cytosol)
   Genes: k141_79_43

2. MNXR19061 (CYP1)
   Cholest-4-en-3-one + Nicotinamide adenine dinucleotide - reduced + O2 → H+ + H2O + 26-Hydroxycholest-4-en-3-one + Nicotinamide adenine dinucleotide  (cytosol)

3. CYP2
   26-Hydroxycholest-4-en-3-one + Nicotinamide adenine dinucleotide → H+ + Nicotinamide adenine dinucleotide - reduced + 26-Oxocholest-4-en-3-one  (cytosol)

4. CYP3
   H+ + Nicotinamide adenine dinucleotide - reduced + O2 + 26-Oxocholest-4-en-3-one → 26-Carboxycholest-4-en-3-one + H2O + Nicotinamide adenine dinucleotide  (cytosol)

5. MNXR86378 (FADD17)
   ATP + 26-Carboxycholest-4-en-3-one + Coenzyme A + 3 H+ → ADP + CoA-cholest-4-en-3-one C8 side chain + Phosphate  (cytosol)

6. MNXR87732 (FADE281)
   CoA-cholest-4-en-3-one C8 side chain + Flavin adenine dinucleotide oxidized → CoA-24-ene-cholest-4-en-3-one C8 side chain + Flavin adenine dinucleotide reduced  (cytosol)

7. ECHA191
   CoA-24-ene-cholest-4-en-3-one C8 side chain + H2O ⇌ CoA-24-hydroxy-cholest-4-en-3-one C8 side chain  (cytosol)

8. FADB2
   CoA-24-hydroxy-cholest-4-en-3-one C8 side chain + Nicotinamide adenine dinucleotide → H+ + Nicotinamide adenine dinucleotide - reduced + CoA-24-one-cholest-4-en-3-one C8 side chain  (cytosol)

9. MNXR76950 (FADE51)
   Coenzyme A + CoA-24-one-cholest-4-en-3-one C8 side chain → CoA-cholest-4-en-3-one C5 side chain + Propanoyl-CoA  (cytosol)

10. MNXR87732 (CHOLCOA)
   CoA-cholest-4-en-3-one C5 side chain + Flavin adenine dinucleotide oxidized → CoA-22-ene-cholest-4-en-3-one C5 side chain + Flavin adenine dinucleotide reduced  (cytosol)

11. ECHA192
   CoA-22-ene-cholest-4-en-3-one C5 side chain + H2O ⇌ CoA-22-hydroxy-cholest-4-en-3-one C5 side chain  (cytosol)

12. FADB3
   CoA-22-hydroxy-cholest-4-en-3-one C5 side chain + Nicotinamide adenine dinucleotide → H+ + Nicotinamide adenine dinucleotide - reduced + CoA-22-one-cholest-4-en-3-one C5 side chain  (cytosol)

13. MNXR22325 (FADE52)
   Coenzyme A + CoA-22-one-cholest-4-en-3-one C5 side chain → Acetyl-CoA + CoA-cholest-4-en-3-one C3 side chain  (cytosol)

14. MNXR87738 (FADE282)
   CoA-cholest-4-en-3-one C3 side chain + Flavin adenine dinucleotide oxidized + H+ → CoA-20-ene-cholest-4-en-3-one C5 side chain + Flavin adenine dinucleotide reduced  (cytosol)

15. ECHA193
   CoA-20-ene-cholest-4-en-3-one C5 side chain + H2O ⇌ CoA-20-hydroxy-cholest-4-en-3-one C5 side chain  (cytosol)

16. MNXR76960 (PRCOA1)
   CoA-20-hydroxy-cholest-4-en-3-one C5 side chain → Androst-4-ene-3,17-dione + 4 H+ + Propanoyl-CoA  (cytosol)

17. MNXR85993 (KSTD)
   Androst-4-ene-3,17-dione + Nicotinamide adenine dinucleotide → Androsta-1,4-diene-3,17-dione + H+ + Nicotinamide adenine dinucleotide - reduced  (cytosol)

18. R09860 (KSH)
   Androsta-1,4-diene-3,17-dione + H+ + Nicotinamide adenine dinucleotide - reduced + O2 → 9alpha-Hydroxyandrosta-1,4-diene-3,17-dione + H2O + Nicotinamide adenine dinucleotide  (cytosol)

19. MNXR19078 (3HSA)
   9alpha-Hydroxyandrosta-1,4-diene-3,17-dione → Secophenol  (cytosol)

20. MNXR75761 (HSA)
   Secophenol + Reduced FMN + O2 → 3,4-Dihydroxy-9,10-secoandrosta-1,3,5(10)-triene-9,17-dione + FMN C17H19N4O9P + H2O  (cytosol)

21. R04597 (HSAC)
   3,4-Dihydroxy-9,10-secoandrosta-1,3,5(10)-triene-9,17-dione + O2 → 9,10-disecoandrosta-1(10),2-dien-4-oate  (cytosol)

22. MNXR76953 (HDAD)
   9,10-disecoandrosta-1(10),2-dien-4-oate + H2O → (2Z,4Z)-2-Hydroxyhexa-2,4-dienoic acid + 3-[(3aS,4S,7aS)-7a-Methyl-1,5-dioxo-octahydro-1H-inden-4-yl]propanoic acid  (cytosol)

23. R09960 (HSAE)
   H2O + (2Z,4Z)-2-Hydroxyhexa-2,4-dienoic acid → 4-Hydroxy-2-oxohexanoic acid + H+  (cytosol)

24. MNXR22341 (FADD3)
   ATP + Coenzyme A + 3 H+ + 3-[(3aS,4S,7aS)-7a-Methyl-1,5-dioxo-octahydro-1H-inden-4-yl]propanoic acid → AMP + 3-[(3aS,4S,7aS)-7a-Methyl-1,5-dioxo-octahydro-1H-inden-4-yl]propanoyl-CoA; + Diphosphate  (cytosol)
   Genes: k141_81_63

25. HIPB
   H+ + 3-[(3aS,4S,7aS)-7a-Methyl-1,5-dioxo-octahydro-1H-inden-4-yl]propanoyl-CoA; + Nicotinamide adenine dinucleotide - reduced → 5-hydroxy-3-[(3aS,4S,5R,7aS)-7a-methyl-1,5-dioxo-octahydro-1H-inden-4-yl]propanoyl-CoA + Nicotinamide adenine dinucleotide  (cytosol)

26. MNXR87739 (FADE30)
   5-hydroxy-3-[(3aS,4S,5R,7aS)-7a-methyl-1,5-dioxo-octahydro-1H-inden-4-yl]propanoyl-CoA + Flavin adenine dinucleotide oxidized → Flavin adenine dinucleotide reduced + (2E)-3-[(3aS,4S,5R,7aS)-5-hydroxy-7a-methyl-1-oxo-octahydro-1H-inden-4-yl]prop-2-enoyl-CoA  (cytosol)

27. MNXR84970 (ECHA20)
   H2O + (2E)-3-[(3aS,4S,5R,7aS)-5-hydroxy-7a-methyl-1-oxo-octahydro-1H-inden-4-yl]prop-2-enoyl-CoA → 3-[(3aS,4S,5R,7aS)-5-hydroxy-7a-methyl-1-oxo-octahydro-1H-inden-4-yl]-3-hydroxypropanoyl-CoA  (cytosol)

28. MNXR22345 (CHCD)
   3-[(3aS,4S,5R,7aS)-5-hydroxy-7a-methyl-1-oxo-octahydro-1H-inden-4-yl]-3-hydroxypropanoyl-CoA + Nicotinamide adenine dinucleotide → H+ + 3-[(3aS,4S,5R,7aS)-5-hydroxy-7a-methyl-1-oxo-octahydro-1H-inden-4-yl]-3-oxopropanoyl-CoA + Nicotinamide adenine dinucleotide - reduced  (cytosol)

29. HIAA
   H2O + 3-[(3aS,4S,5R,7aS)-5-hydroxy-7a-methyl-1-oxo-octahydro-1H-inden-4-yl]-3-oxopropanoyl-CoA → Acetyl-CoA + 3-[(3aS,4S,5R,7aS)-5-hydroxy-7a-methyl-1-oxo-octahydro-1H-indene-4-carboxylate  (cytosol)

Genes: k141_79_43, k141_81_63